SRR9219822.asm1 (Gibbons-Lab/2021_microbiome_course_data): Alternate Carbon source
Organism: an organism or community that the file does not name
3 reactions and 4 genes.
The model file names no subsystems; reactions are grouped by the subsystem or pathway that their identifiers have in BiGG, VMH, KEGG or MetaCyc, so a group may be only a fragment of its pathway.

reaction | equation | compartment | EC | gene rule | PMID
GALAMPTSpp: D Galactosamine transport via PEPPyr  periplasm | D Galactosamine C6H13NO5 [periplasm] + Phosphoenolpyruvate [cytosol] → D Galactosamine 6 phosphate C6H14NO8P [cytosol] + Pyruvate [cytosol] | several | - | k141_79_1 and k141_79_2 and k141_86_38 | -
GALAM6PISO: N Acetyl D Galactosamine 6 phosphate isomerase | D Galactosamine 6 phosphate C6H14NO8P + H2O → Ammonium + D-Tagatose 6-phosphate | cytosol | 5.3.1.- | k141_79_3 | -
RAFHpp: Raffinose hydrolase | H2O + Raffinose → D-Fructose + Melibiose | periplasm | 3.2.1.26 | - | -

Genes: k141_79_3, k141_79_1, k141_79_2, k141_86_38